Citric Acid Cycle in Rubrobacter radiotolerans RSPS 4
Subsystem of EMBL GEMs Rubrobacter radiotolerans RSPS 4, a genome-scale metabolic model of Rubrobacter radiotolerans RSPS 4. It holds 9 reactions and 12 genes.
The model file names no subsystems; reactions are grouped by the subsystem or pathway that their identifiers have in BiGG, VMH, KEGG or MetaCyc, so a group may be only a fragment of its pathway.

1. Fumarase (FUM), EC 4.2.1.2
   Fumarate + H2O <-> L-Malate  (cytosol)
   Genes: WP_038682811.1 or (WP_038682680.1 and WP_084263933.1)

2. Malate dehydrogenase (MDH), EC 1.1.1.37
   L-Malate + NAD+ <-> H+ + NADH + Oxaloacetate  (cytosol)
   Genes: WP_038681448.1 or WP_038681992.1 or WP_051589410.1

3. Citrate synthase (CS), EC 2.3.3.3
   Acetyl-CoA + H2O + Oxaloacetate -> Citrate + CoA + H+  (cytosol)
   Genes: WP_038681861.1

4. Aconitase (ACONT), EC 4.2.1.3
   Citrate <-> Isocitrate  (cytosol)
   Genes: WP_038682731.1

5. Aconitase (half-reaction B, Isocitrate hydro-lyase) (ACONTb), EC 4.2.1.3
   Cis-Aconitate + H2O <-> Isocitrate  (cytosol)
   Genes: WP_038682731.1

6. Isocitrate dehydrogenase (NADP) (ICDHyr), EC 1.1.1.42
   Isocitrate + NADP+ <-> 2-Oxoglutarate + CO2 + NADPH  (cytosol)
   Genes: WP_038682208.1

7. 2 oxoglutarate decarboxylase (OXGDC), EC 4.1.1.71
   2-Oxoglutarate + H+ -> CO2 + Succinic semialdehyde  (cytosol)
   Genes: WP_084263948.1

8. Aconitase (half-reaction A, Citrate hydro-lyase) (ACONTa), EC 4.2.1.3
   Citrate <-> Cis-Aconitate + H2O  (cytosol)
   Genes: WP_038682731.1

9. Succinyl-CoA synthetase (ADP-forming) (SUCOAS), EC 6.2.1.5
   ATP + CoA + Succinate <-> ADP + Phosphate + Succinyl-CoA  (cytosol)
   Genes: WP_038681432.1 and WP_038681434.1

Genes: WP_038682731.1, WP_038681861.1, WP_038682811.1, WP_038682680.1, WP_084263933.1, WP_038682208.1, WP_038681448.1, WP_038681992.1, WP_051589410.1, WP_084263948.1, WP_038681432.1, WP_038681434.1